# 2-Acyl-sn-glycero-3-phosphoethanolamine (N-C16:0) metabolism (SMP0697509)

Organism: Leminorella grimontii
Category: Metabolite Pathway / Metabolic
Propagated by homology from SMP0653518

## Summary
The metabolism of 1-Acyl-sn-glycero-3-phosphoethanolamine compounds represents a tightly coordinated sequence of biosynthetic and degradative processes that connect lipid metabolism with central carbon pathways such as glycolysis. The pathway typically begins with the formation of glycerol 3-phosphate, generated through the NADPH-dependent reduction of dihydroxyacetone phosphate (DHAP) by glycerol-3-phosphate dehydrogenase, linking the lipid pathway to glycolytic intermediates. This glycerol 3-phosphate then serves as a foundational scaffold for phospholipid biosynthesis. In the first acylation step, glycerol-3-phosphate acyltransferase transfers an acyl group from a corresponding acyl-CoA (such as lauroyl-, myristoyl-, or palmitoyl-CoA) to the sn-1 position, producing a lysophosphatidic acid (LysoPA) species. A second acyl chain, typically unsaturated, is added at the sn-2 position by 1-acylglycerol-3-phosphate O-acyltransferase, forming a fully acylated phosphatidic acid (PA). This PA is then activated by CDP-diglyceride synthetase using cytidine triphosphate (CTP) to yield CDP-diacylglycerol (CDP-DG), a key intermediate in the biosynthesis of phospholipids. Through the action of phosphatidylserine synthase, L-serine is incorporated to form phosphatidylserine (PS), which is subsequently decarboxylated by phosphatidylserine decarboxylase to produce phosphatidylethanolamine (PE). This PE can then undergo N-acylation of its ethanolamine headgroup, catalyzed by phospholipase A1, which transfers an additional acyl group (often saturated) from an acyl-CoA to form 1-Acyl-sn-glycero-3-phosphoethanolamine (N-acyl-PE). At this point, the N-acyl-PE molecule may function as a membrane-associated signaling or structural lipid. However, it can also be routed back into central metabolism. Glycerophosphoryl diester phosphodiesterase hydrolyzes the compound to yield 1-acyl-sn-glycerol 3-phosphate, ethanolamine, and a proton. The liberated ethanolamine is further catabolized by ethanolamine ammonia-lyase, which converts it into acetaldehyde and ammonia. Acetaldehyde is then oxidized by acetaldehyde dehydrogenase in the presence of NAD⁺ and Coenzyme A to form acetyl-CoA, a core metabolic intermediate that feeds directly into the TCA cycle or glycolysis via the acetyl-CoA.